Pathway: Sulfur cycle - Bacillus bombysepticus
KEGG pathway bby01320
Organism: Bacillus bombysepticus (Prokaryotes > Bacteria > Bacilli > Bacillus)
The steps and any description are KEGG's general ones. This genome's genes are matched to them by orthology.
Class: Pathway map

Assimilatory sulfate reduction, sulfate => H2S (module M00176, partly present):
(1) Sulfate => Adenylyl sulfate. ATP + Sulfate <=> Diphosphate + Adenylyl sulfate (R00529, EC 2.7.7.4). Catalysed by sulfate adenylyltransferase: sat (CY96_06280).
(2) Adenylyl sulfate => 3'-Phosphoadenylyl sulfate. ATP + Adenylyl sulfate <=> ADP + 3'-Phosphoadenylyl sulfate (R00509, EC 2.7.1.25). Catalysed by adenylylsulfate kinase: CY96_06285.
(3) 3'-Phosphoadenylyl sulfate => Sulfite. Thioredoxin + 3'-Phosphoadenylyl sulfate <=> Thioredoxin disulfide + Sulfite + Adenosine 3',5'-bisphosphate (R02021, EC 1.8.4.8). Catalysed by phosphoadenosine phosphosulfate reductase: CY96_06275.
(4) Sulfite => Hydrogen sulfide. Hydrogen sulfide + 3 NADP+ + 3 H2O <=> Sulfite + 3 NADPH + 3 H+ (R00858, EC 1.8.1.2). Catalysed by sulfite reductase (NADPH) flavoprotein alpha-component: CY96_22940.

Further reactions:
* Hydrogen sulfide => L-Cysteine. O-Acetyl-L-serine + Hydrogen sulfide <=> L-Cysteine + Acetate (R00897, EC 2.5.1.47). Catalysed by cysteine synthase: CY96_08300, CY96_26940.

Other genes on the map:
* CY96_00060: DoxX [K16937; EC 1.8.5.2]
* CY96_20925: DoxX family protein [K16937; EC 1.8.5.2]

Modules complete in this genome:
* Cysteine biosynthesis, serine => cysteine (M00021)
